iCN718 strain model 470.2674: genome-scale metabolic model of Acinetobacter baumannii strain 470.2674
A strain model derived from iCN718 by gene presence; gene names are those of the reference strain.

The model has 1012 reactions, 888 metabolites and 694 genes. Metabolites by compartment: cytosol 767, extracellular space 119, periplasm 1, endoplasmic reticulum 1.

Subsystems (reactions, genes):
- Extracellular exchange: 119, 0
- Reactions with no subsystem: 67, 29
- Purine metabolism: 41, 26
- Pyrimidine metabolism: 27, 15
- Phenylalanine, tyrosine and tryptophan biosynthesis: 25, 27
- Glycerophospholipid metabolism: 24, 29
- Glycine, serine and threonine metabolism: 20, 36
- Urea cycle and metabolism of amino groups: 20, 25
- Porphyrin and chlorophyll metabolism: 20, 13
- Pyruvate metabolism: 19, 28
- Arginine and proline metabolism: 18, 13
- Histidine metabolism: 18, 28
- Nicotinate and nicotinamide metabolism: 18, 16
- Glycolysis/ Gluconeogenesis: 17, 30
- Tyrosine metabolism: 17, 38
- Ubiquinone biosynthesis: 16, 8
- Butanoate metabolism: 15, 40
- Valine, leucine and isoleucine biosynthesis: 14, 15
- Purine metabolism (De novo): 14, 15
- Valine, leucine and isoleucine degradation: 14, 27
- Folate biosynthesis: 14, 16
- Nitrogen metabolism: 13, 15
- Lipopolysaccharide biosynthesis: 13, 13
- Cysteine metabolism: 12, 10
- TCA cycle: 11, 17
- Pentose phosphate pathway: 11, 11
- Methionine metabolism: 11, 11
- Lysine biosynthesis: 11, 14
- Phenylalanine metabolism: 11, 27
- Tryptophan metabolism: 11, 18
- Peptidoglycan biosynthesis: 11, 9
- Vitamin B6 metabolism: 11, 7
- Pantothenate and CoA biosynthesis: 11, 10
- Aminosugars metabolism: 10, 8
- Propanoate metabolism: 10, 23
- Biosynthesis of steroids: 10, 7
- Riboflavin metabolism: 10, 8
- Glyoxylate and dicarboxylate metabolism: 9, 10
- Fatty acid metabolism: 9, 15
- Thiamine metabolism: 9, 8
- One carbon pool by folate: 9, 7
- Pyrimidine metabolism (De novo): 8, 7
- Alanine and aspartate metabolism: 8, 10
- Intracellular demand: 8, 0
- Oxidative phosphorylation: 7, 30
- Glycerolipid metabolism: 7, 10
- Glutamate metabolism: 7, 13
- Selenoamino acid metabolism: 7, 8
- Fructose and mannose metabolism: 6, 15
- Sulfur metabolism: 6, 6
- Biotin metabolism: 6, 5
- Nucleotide sugars metabolism: 5, 1
- beta-Alanine metabolism: 5, 7
- Glutathione metabolism: 5, 8
- Lysine degradation: 5, 4
- Fatty acid biosynthesis: 4, 16
- Starch and sucrose metabolism: 3, 2
- Aminophosphonate metabolism: 3, 5
- FUM transport: 3, 3
- ALA transport: 3, 1
- ARG transport: 3, 1
- ASN transport: 3, 0
- GLN transport: 3, 0
- GLU transport: 3, 6
- GLY transport: 3, 0
- PRO transport: 3, 4
- Galactose metabolism: 2, 2
- D-Glutamine and D-glutamate metabolism: 2, 4
- D-Alanine metabolism: 2, 3
- Biomass and maintenance functions: 2, 0
- MAL transport: 2, 2
- SUCC transport: 2, 1
- ASP transport: 2, 5
- CYS transport: 2, 0
- HIS transport: 2, 4
- ILE transport: 2, 1
- LEU transport: 2, 1
- LYS transport: 2, 5
- MET transport: 2, 6
- PHE transport: 2, 4
- SER transport: 2, 0
- THR transport: 2, 0
- TYR transport: 2, 3
- VAL transport: 2, 1
- Cyanoamino acid metabolism: 2, 1
- Transport, Extracellular: 2, 2
- Pentose and glucuronate interconversions: 1, 1
- Ascorbate and aldarate metabolism: 1, 4
- Inositol metabolism: 1, 2
- Taurine and hypotaurine metabolism: 1, 1
- Coenzymes and prosthetic groups: 1, 2
- IMAL transport: 1, 0
- FRU transport: 1, 0
- GLC transport: 1, 0
- GLUC transport: 1, 0
- MLT transport: 1, 0
- MNT transport: 1, 0
- NAGA transport: 1, 0
- SUC transport: 1, 0
- TRE transport: 1, 0
- 2PG transport: 1, 0
- 3PG transport: 1, 0
- AKG transport: 1, 1
- CIT transport: 1, 0
- FORMATE transport: 1, 0
- ICIT transport: 1, 0
- GLYCOLATE transport: 1, 0
- NO3 transport: 1, 4
- PI transport: 1, 1
- SLF transport: 1, 4
- DALA transport: 1, 0
- DGLU transport: 1, 0
- TRP transport: 1, 3
- DSER transport: 1, 0
- ORN transport: 1, 1
- PTRC transport: 1, 0
- SPRMD transport: 1, 0
- UREA transport: 1, 0
- CHOLINE transport: 1, 4
- ADN transport: 1, 0
- CYTD transport: 1, 0
- DA transport: 1, 0
- DC transport: 1, 0
- DG transport: 1, 0
- DT transport: 1, 0
- DU transport: 1, 0
- GSN transport: 1, 0
- URI transport: 1, 0
- CT transport: 1, 2
- XAN transport: 1, 1
- URA transport: 1, 3
- TR transport: 1, 7
- ETHA transport: 1, 0
- BETAINE transport: 1, 1
- BZ transport: 1, 0
- Glycolysis/Gluconeogensis/Butanoate metabolism: 1, 0
- Fatty acid biosynthesis             (nonanoic acid; c9:0): 1, 8
- Fatty acid biosynthesis             (decanoic acid; c10:0): 1, 8
- Fatty acid biosynthesis         (undecanoic acid; c11:0): 1, 8
- Fatty acid biosynthesis         (dodecanoic acid; c12:0): 1, 8
- Fatty acid biosynthesis           (tridecanoic acid; c13:0): 1, 8
- Fatty acid biosynthesis       (tetradecanoic acid; c14:0): 1, 8
- Fatty acid biosynthesis     (pentadecanoic acid; c15:0): 1, 8
- Fatty acid biosynthesis     (pentadecenoic acid; c15:1): 1, 8
- Fatty acid biosynthesis      (hexadecanoic acid; c16:0): 1, 8
- Fatty acid biosynthesis      (hexadecenoic acid; c16:1): 1, 8
- Fatty acid biosynthesis     (heptadecanoic acid; c17:0): 1, 8
- Fatty acid biosynthesis     (heptadecenoic acid; c17:1): 1, 8
- Fatty acid biosynthesis      (octadecanoic acid; c18:0): 1, 8
- Fatty acid biosynthesis      (octadecenoic acid; c18:1): 1, 8
- Fatty acid biosynthesis     (nonadecanoic acid; c19:0): 1, 8
- Fatty acid biosynthesis     (nonadecenoic acid; c19:1): 1, 8
- Fatty acid biosynthesis          (eicosanoic acid; c20:0): 1, 8
- Fatty acid metabolism           (decanoic acid; c10:0): 1, 21
- Fatty acid metabolism           (dodecanoic acid; c12:0): 1, 21
- Fatty acid metabolism        (tetradecanoic acid; c14:0): 1, 21
- Fatty acid metabolism      (pentadecanoic acid; c15:0): 1, 21
- Fatty acid metabolism       (hexadecanoic acid; c16:0): 1, 21
- Fatty acid metabolism       (hexadecenoic acid; c16:1): 1, 21
- Fatty acid metabolism       (heptadecanoic acid; c17:0): 1, 21
- Fatty acid metabolism       (heptadecenoic acid; c17:1): 1, 21
- Fatty acid metabolism        (octadecanoic acid; c18:0): 1, 21
- Fatty acid metabolism        (octadecenoic acid; c18:1): 1, 21
- Intracellular source/sink: 1, 0

Biomass reaction BIOMASS__3: 46 ATP C10H12N5O13P3 + 0.03 Cav c + 0.02 Lipids c + 0.005 Lps c + 0.027 Peptido + 0.04 Phospholipid c + 0.6 protein + 0.19 RNA c => 46 ADP C10H12N5O10P2 + Biomass: total + 46 Phosphate